One subsystem of Path2Models BMID000000142410, a genome-scale metabolic model of Corynebacterium glutamicum (strain ATCC 13032 / K051): 26 reactions and 23 genes.
The model assigns no subsystems; reactions are grouped by the KEGG pathway of their KEGG reaction, so a group may be only a fragment of its pathway. Arrows are two-way because the pipeline did not curate directions.

1. ATP:L-aspartate 4-phosphotransferase, EC 2.7.2.4
   ATP + L-aspartate(1-) ⇌ 4-phosphonato-L-aspartic acid(2-) + ADP  (intracellular)
   Genes: WA5_0247

2. L-Aspartate-4-semialdehyde:NADP+ oxidoreductase (phosphorylating), EC 1.2.1.11
   H(+) + 4-phosphonato-L-aspartic acid(2-) + NADPH ⇌ L-aspartate 4-semialdehyde + NADP(+) + phosphate  (intracellular)
   Genes: WA5_0248

3. L-Homoserine:NAD+ oxidoreductase, EC 1.1.1.3
   H(+) + NADH(2-) + L-aspartate 4-semialdehyde ⇌ L-homoserine zwitterion + NAD(+)  (intracellular)
   Genes: WA5_1136

4. L-homoserine:NADP+ oxidoreductase, EC 1.1.1.3
   H(+) + L-aspartate 4-semialdehyde + NADPH ⇌ L-homoserine zwitterion + NADP(+)  (intracellular)
   Genes: WA5_1136

5. Acetyl-CoA:L-homoserine O-acetyltransferase, EC 2.3.1.31
   CoA + O-acetyl-L-homoserine zwitterion ⇌ acetyl-CoA(4-) + L-homoserine zwitterion  (intracellular)
   Genes: WA5_0624 or WA5_0805

6. acetyl-CoA:L-serine O-acetyltransferase, EC 2.3.1.30
   CoA + O-acetyl-L-serine zwitterion ⇌ acetyl-CoA(4-) + L-serine  (intracellular)
   Genes: WA5_2474

7. L-Serine hydro-lyase, EC 4.3.1.17
   2-aminoacrylic acid + H2O ⇌ L-serine  (intracellular)
   Genes: WA5_1583

8. 3-Mercaptolactate:NAD+ oxidoreductase, EC 1.1.1.27
   H(+) + NADH(2-) + 3-mercaptopyruvate ⇌ NAD(+) + 3-Mercaptolactate  (intracellular)
   Genes: WA5_2810

9. Methylthioadenosine methylthioribohydrolase, EC 3.2.2.16, 3.2.2.9
   adenine + 5-S-methyl-5-thio-alpha-D-ribofuranose ⇌ 5'-S-methyl-5'-thioadenosine + H2O  (intracellular)
   Genes: WA5_2704

10. S-adenosylmethioninamine:putrescine 3-aminopropyltransferase, EC 2.5.1.16
   H(+) + spermidine(3+) + 5'-S-methyl-5'-thioadenosine ⇌ putrescine + S-adenosylmethioninaminium  (intracellular)
   Genes: WA5_2608

11. S-adenosylmethioninamine:spermidine 3-aminopropyltransferase, EC 2.5.1.16, 2.5.1.22
   H(+) + 5'-S-methyl-5'-thioadenosine + spermine(4+) ⇌ spermidine(3+) + S-adenosylmethioninaminium  (intracellular)
   Genes: WA5_2608

12. L-cystathionine L-homocysteine-lyase (deaminating; pyruvate-forming), EC 4.4.1.8
   H2O + L-cystathionine dizwitterion ⇌ homocysteine zwitterion + NH4(+) + pyruvate  (intracellular)
   Genes: WA5_2227

13. 5-Methyltetrahydrofolate:L-homocysteine S-methyltransferase, EC 2.1.1.13, 2.1.1.14
   L-methionine zwitterion + (6S)-5,6,7,8-tetrahydrofolate ⇌ homocysteine zwitterion + 5-methyltetrahydrofolate(2-)  (intracellular)
   Genes: WA5_1450 or WA5_1094 or WA5_2048

14. 5-Methyltetrahydropteroyltri-L-glutamate:L-homocysteine S-methyltransferase, EC 2.1.1.14
   homocysteine zwitterion + 5-methyltetrahydropteroyltri-L-glutamate(4-) ⇌ tetrahydropteroyltri-L-glutamate(4-) + L-methionine zwitterion  (intracellular)
   Genes: WA5_1094 or WA5_2048 or WA5_1450

15. ATP:L-methionine S-adenosyltransferase, EC 2.5.1.6
   H2O + ATP + L-methionine zwitterion ⇌ diphosphate(3-) + S-adenosyl-L-methionine + phosphate  (intracellular)
   Genes: WA5_1541

16. S-Adenosyl-L-methionine:DNA (cytosine-5-)-methyltransferase, EC 2.1.1.37
   H(+) + a DNA 5-methylcytosine + S-adenosyl-L-homocysteine ⇌ DNA-Cytosines + S-adenosyl-L-methionine  (intracellular)
   Genes: WA5_1703

17. S-Adenosyl-L-methionine:L-homocysteine S-methyltransferase, EC 2.1.1.-, 2.1.1.10
   H(+) + S-adenosyl-L-homocysteine + L-methionine zwitterion ⇌ homocysteine zwitterion + S-adenosyl-L-methionine  (intracellular)
   Genes: WA5_1094 or WA5_1450 or WA5_2048

18. S-Adenosyl-L-homocysteine hydrolase, EC 3.3.1.1
   S-adenosyl-L-homocysteine + H2O ⇌ homocysteine zwitterion + adenosine  (intracellular)
   Genes: WA5_0719

19. O-acetyl-L-homoserine:hydrogen sulfide S-(3-amino-3-carboxypropyl)transferase, EC 2.5.1.49, 4.2.99.10, 4.2.99.8
   O-acetyl-L-homoserine zwitterion + hydrogen sulfide ⇌ homocysteine zwitterion + acetate  (intracellular)
   Genes: WA5_0625

20. O3-acetyl-L-serine:hydrogen-sulfide 2-amino-2-carboxyethyltransferase, EC 2.5.1.47, 2.5.1.49, 2.5.1.65, 4.2.99.8
   acetate + L-cysteine zwitterion ⇌ O-acetyl-L-serine zwitterion + hydrogen sulfide  (intracellular)
   Genes: WA5_2055 or WA5_2473

21. L-Cysteine hydrogen-sulfide-lyase (deaminating; pyruvate-forming), EC 4.1.99.1, 4.4.1.1, 4.4.1.8
   H2O + L-cysteine zwitterion ⇌ H(+) + NH4(+) + pyruvate + hydrogen sulfide  (intracellular)
   Genes: WA5_2227

22. L-Cystine L-Cysteine-lyase (deaminating), EC 4.4.1.1, 4.4.1.8
   H2O + L-cystine zwitterion ⇌ NH4(+) + pyruvate + 3-disulfanyl-L-alanine zwitterion  (intracellular)
   Genes: WA5_2227

23. 3-Mercaptopyruvate:cyanide sulfurtransferase, EC 2.8.1.2
   pyruvate + trioxidosulfanidosulfate(1-) ⇌ 3-mercaptopyruvate + HSO(3)(-)  (intracellular)
   Genes: WA5_0671 or WA5_1369 or WA5_2678

24. O-acetyl-L-homoserine acetate-lyase (L-homocysteine forming), EC 2.5.1.49
   H(+) + thioredoxin + trioxidosulfanidosulfate(1-) + O-acetyl-L-homoserine zwitterion ⇌ homocysteine zwitterion + thioredoxin disulfide + acetate + HSO(3)(-)  (intracellular)
   Genes: WA5_0625

25. Trimethylaminoacetate:L-homosysteine S-methyltransferase, EC 2.1.1.5
   homocysteine zwitterion + betaine ⇌ N,N-dimethylglycine zwitterion + L-methionine zwitterion  (intracellular)
   Genes: WA5_1094 or WA5_1450 or WA5_2048

26. S-Adenosyl-L-homocysteine homocysteinylribohydrolase, EC 3.2.2.9
   adenine + S-(5-deoxy-D-ribos-5-yl)-L-homocysteine zwitterion ⇌ S-adenosyl-L-homocysteine + H2O  (intracellular)
   Genes: WA5_2704

Genes: WA5_0247, WA5_0248, WA5_1136, WA5_2704, WA5_2608, WA5_1450, WA5_1094, WA5_2048, WA5_2227, WA5_1541, WA5_0719, WA5_1703, WA5_2055, WA5_2473, WA5_2474, WA5_1583, WA5_0671, WA5_1369, WA5_2678, WA5_2810, WA5_0624, WA5_0805, WA5_0625

Subsystem: Cysteine and methionine metabolism